beta-Alanine metabolism in Thermoanaerobacterium xylanolyticum (strain ATCC 49914 / DSM 7097 / LX-11)
Subsystem of Path2Models BMID000000141681, a genome-scale metabolic model of Thermoanaerobacterium xylanolyticum (strain ATCC 49914 / DSM 7097 / LX-11). It holds 3 reactions and 3 genes.
The model assigns no subsystems; reactions are grouped by the KEGG pathway of their KEGG reaction, so a group may be only a fragment of its pathway. Arrows are two-way because the pipeline did not curate directions.

1. S-adenosylmethioninamine:spermidine 3-aminopropyltransferase (MNXR4895_i), EC 2.5.1.16, 2.5.1.22
   H(+) + 5'-S-methyl-5'-thioadenosine + spermine(4+) ⇌ spermidine(3+) + S-adenosylmethioninaminium  (intracellular)
   Genes: Thexy_1226
   KEGG R02869

2. (R)-Pantoate:beta-alanine ligase (AMP-forming) (MNXR4088_i), EC 6.3.2.1
   H(+) + diphosphate(3-) + AMP + (R)-pantothenate ⇌ beta-alanine zwitterion + ATP + (R)-pantoate  (intracellular)
   Genes: Thexy_1920
   KEGG R02473

3. L-aspartate 1-carboxy-lyase (beta-alanine-forming) (MNXR855_i), EC 4.1.1.11, 4.1.1.15
   H(+) + L-aspartate(1-) ⇌ CO(2) + beta-alanine zwitterion  (intracellular)
   Genes: Thexy_1921
   KEGG R00489